Path2Models BMID000000141961: Nitrotoluene degradation
Organism: Methanobacterium sp. (strain AL-21)
1 reaction and 10 genes.
The model assigns no subsystems; reactions are grouped by the KEGG pathway of their KEGG reaction, so a group may be only a fragment of its pathway. Arrows are two-way because the pipeline did not curate directions.

- 2,4-Diamino-6-nitrotoluene ⇌ 2,4-Diamino-6-hydroxylaminotoluene in the intracellular. R08034 (EC 1.12.7.2, 1.12.99.6, 1.2.7.1, 1.2.7.4, 1.2.99.2, 2.1.1.245), encoded by Metbo_0487 or Metbo_0488 or Metbo_0489 or Metbo_0490 or Metbo_0462 or Metbo_0463 or Metbo_0464 or Metbo_0466 or Metbo_0467 or Metbo_0486.

Genes: Metbo_0487, Metbo_0488, Metbo_0489, Metbo_0490, Metbo_0462, Metbo_0463, Metbo_0464, Metbo_0466, Metbo_0467, Metbo_0486